Cardiolipin Biosynthesis CL(22:5(4Z,7Z,10Z,13Z,16Z)/18:2(9Z,12Z)/16:0/18:4(6Z,9Z,12Z,15Z)) (SMP0325274)

Organism: Mus musculus
Category: Metabolite Pathway / Metabolic

Summary:
Cardiolipin (CL) is an important component of the inner mitochondrial membrane where it constitutes about 20% of the total lipid composition. It is essential for the optimal function of numerous enzymes that are involved in mitochondrial energy metabolism (Wikipedia). Cardiolipin biosynthesis occurs mainly in the mitochondria, but there also exists an alternative synthesis route for CDP-diacylglycerol that takes place in the endoplasmic reticulum. This second route may supplement this pathway. All membrane-localized enzymes are coloured dark green in the image. First, dihydroxyacetone phosphate (or glycerone phosphate) from glycolysis is used by the cytosolic enzyme glycerol-3-phosphate dehydrogenase [NAD(+)] to synthesize sn-glycerol 3-phosphate. Second, the mitochondrial outer membrane enzyme glycerol-3-phosphate acyltransferase esterifies an acyl-group to the sn-1 position of sn-glycerol 3-phosphate to form 1-acyl-sn-glycerol 3-phosphate (lysophosphatidic acid or LPA). Third, the enzyme 1-acyl-sn-glycerol-3-phosphate acyltransferase converts LPA into phosphatidic acid (PA or 1,2-diacyl-sn-glycerol 3-phosphate) by esterifying an acyl-group to the sn-2 position of the glycerol backbone. PA is then transferred to the inner mitochondrial membrane to continue cardiolipin synthesis. Fourth, magnesium-dependent phosphatidate cytidylyltransferase catalyzes the conversion of PA into CDP-diacylglycerol. Fifth, CDP-diacylglycerol--glycerol-3-phosphate 3-phosphatidyltransferase synthesizes phosphatidylglycerophosphate (PGP). Sixth, phosphatidylglycerophosphatase and protein-tyrosine phosphatase dephosphorylates PGP to form phosphatidylglycerol (PG). Last, cardiolipin synthase catalyzes the synthesis of cardiolipin by transferring a phosphatidyl group from a second CDP-diacylglycerol to PG. It requires a divalent metal cation cofactor.

References:
PMID 3027100, PMID 3755721, PMID 3015943, PMID 1721057, PMID 16682971, PMID 16141072